Amino Acid Metabolism in Acidaminobacter hydrogenoformans DSM 2784
Subsystem of EMBL GEMs Acidaminobacter hydrogenoformans DSM 2784, a genome-scale metabolic model of Acidaminobacter hydrogenoformans DSM 2784. It holds 7 reactions and 11 genes.
The model file names no subsystems; reactions are grouped by the subsystem or pathway that their identifiers have in BiGG, VMH, KEGG or MetaCyc, so a group may be only a fragment of its pathway.

reaction | equation | compartment | EC | gene rule | PMID
L-alanine dehydrogenase | L-Alanine + H2O + NAD+ -> H+ + NADH + Ammonium + Pyruvate | cytosol | 1.4.1.1 | WP_092588865.1 or WP_092589869.1 or WP_092590150.1 | -
Carboxyspermidine dehydrogenase | L-Aspartate 4-semialdehyde + H+ + NADPH + Putrescine -> H2O + NADP+ + Carboxyspermidine | cytosol | 1.5.1.43 | WP_092591831.1 | -
Carboxynorspermidine decarboxylase | H+ + Carboxyspermidine -> CO2 + Spermidine | cytosol | 4.1.1.96 | WP_092591829.1 | -
Phenylacetate-CoA ligase (hydroxyphenylacetate) | ATP + CoA + 4-Hydroxyphenylacetate -> AMP + Diphosphate + 4 Hydroxyphenylacetyl CoA C29H42N7O18P3S | cytosol | 6.2.1.- | WP_092589510.1 or WP_092590811.1 | -
Phenylacetate-CoA ligase (indoleacetate) | ATP + CoA + Indole 3 acetate -> AMP + Diphosphate + S-2-(indol-3-yl)acetyl-CoA | cytosol | - | WP_092589510.1 or WP_092590811.1 | -
Pyridoxal-5-phosphate synthase | Glyceraldehyde 3-phosphate + L-Glutamine + Alpha-D-Ribose 5-phosphate -> L-Glutamate + H+ + 3 H2O + Phosphate + Pyridoxal 5'-phosphate | cytosol | - | WP_092590632.1 and WP_092590634.1 | -
Ornithine transacetylase | N2-Acetyl-L-ornithine + L-Glutamate <-> N-Acetyl-L-glutamate + Ornithine | cytosol | 2.3.1.35 | WP_092589575.1 or WP_092592141.1 | -

Genes: WP_092588865.1, WP_092589869.1, WP_092590150.1, WP_092591829.1, WP_092591831.1, WP_092589575.1, WP_092592141.1, WP_092589510.1, WP_092590811.1, WP_092590632.1, WP_092590634.1